One subsystem of KBase model GCF_000175575.2, a genome-scale metabolic model of Acidithiobacillus caldus ATCC 51756: 3 reactions and 3 genes.
The model file names no subsystems; reactions are grouped by the subsystem or pathway that their identifiers have in BiGG, VMH, KEGG or MetaCyc, so a group may be only a fragment of its pathway.

1. UDP-N-acetylmuramate:L-alanine ligase (ADP-forming), EC 6.3.2.8
   ATP + L-Alanine + UDP-MurNAc => ADP + Phosphate + H+ + UDP-N-acetylmuramoyl-L-alanine  (cytosol)
   Genes: ACAty_RS12515
   KEGG R03193

2. UDP-N-acetylmuramoyl-L-alanine:D-glutamate ligase(ADP-forming), EC 6.3.2.9
   ATP + D-Glutamate + UDP-N-acetylmuramoyl-L-alanine => ADP + Phosphate + H+ + UDP-N-acetylmuramoyl-L-alanyl-D-glutamate  (cytosol)
   Genes: ACAty_RS12500
   KEGG R02783

3. glutamate racemase, EC 5.1.1.3
   L-Glutamate <=> D-Glutamate  (cytosol)
   Genes: ACAty_RS02735
   KEGG R00260

Subsystem: D-Glutamine and D-glutamate metabolism